Cecum.out.p_ctg.gfa.seq.fa.len.circular.fa.045 (ParkinsonLab/ChickenGIT_modeling): sucrose degradation IV (sucrose phosphorylase)
Organism: an organism or community that the file does not name
5 reactions and 2 genes.

1. alpha-D-Glucose 1-phosphate 1,6-phosphomutase, EC 5.4.2.2, 2.7.5.1
   Glucose-1-phosphate <-> D-glucose-6-phosphate  (cytosol)
   Genes: Cecum_out_p_ctg_gfa_seq_fa_len_circular__737521_736160
   KEGG R08639; MetaNetX MNXR102548

2. D-Ribose 1,5-phosphomutase, EC 5.4.2.7, 2.7.5.6
   Ribose 1-phosphate <-> ribose-5-phosphate  (cytosol)
   Genes: Cecum_out_p_ctg_gfa_seq_fa_len_circular__516925_518085 or Cecum_out_p_ctg_gfa_seq_fa_len_circular__737521_736160
   MetaNetX MNXR106810

3. alpha-D-Hexose 1-phosphate 1,6-phosphomutase, EC 5.4.2.2, 2.7.5.1
   alpha-D-Hexose 1-phosphate <-> alpha-D-Hexose 6-phosphate  (cytosol)
   Genes: Cecum_out_p_ctg_gfa_seq_fa_len_circular__737521_736160
   KEGG R03319; MetaNetX MNXR108091

4. alpha-D-glucose 1,6-phosphomutase, EC 5.4.2.2, 2.7.5.1
   Glucose-1-phosphate <-> beta-D-Glucose 6-phosphate  (cytosol)
   Genes: Cecum_out_p_ctg_gfa_seq_fa_len_circular__737521_736160

5. D-Ribose 1,5-phosphomutase, EC 5.4.2.7, 2.7.5.6
   Ribose 1-phosphate <-> alpha-D-Ribose 5-phosphate  (cytosol)
   Genes: Cecum_out_p_ctg_gfa_seq_fa_len_circular__516925_518085 or Cecum_out_p_ctg_gfa_seq_fa_len_circular__737521_736160